One subsystem of KBase model GCF_000973105.1, a genome-scale metabolic model of Zobellia galactanivorans: 3 reactions and 4 genes.
The model file names no subsystems; reactions are grouped by the subsystem or pathway that their identifiers have in BiGG, VMH, KEGG or MetaCyc, so a group may be only a fragment of its pathway.

1. 6-Amino-2-oxohexanoate cyclation
   2-Oxo-6-aminocaproate → H2O + H+ + delta1-Piperideine-2-carboxylate  (cytosol)

2. Butanoyl-CoA:(acceptor) 2,3-oxidoreductase, EC 1.3.1.44, 1.3.8.1
   NADH + H+ + Crotonyl-CoA → NAD + Butyryl-CoA  (cytosol)
   Genes: ZOBGAL_RS04300 and ZOBGAL_RS03070 and ZOBGAL_RS00490

3. N6-(L-1,3-Dicarboxypropyl)-L-lysine:NAD+ oxidoreductase, EC 1.5.1.9
   H2O + NAD + Saccharopine ⇌ NADH + L-Glutamate + H+ + 2-Aminoadipate 6-semialdehyde  (cytosol)
   Genes: ZOBGAL_RS12845

Subsystem: Lysine degradation